Organism: Homo sapiens
Category: Metabolite Pathway / Metabolic

Description:
A triglyceride (TG, triacylglycerol, TAG, or triacylglyceride) is an ester derived from glycerol and three fatty acids. Triglycerides are the main constituents of body fat in humans and other animals, as well as vegetable fat. They are also present in the blood to enable the bidirectional transference of adipose fat and blood glucose from the liver, and are a major component of human skin oils. (Wikipedia) De novo biosynthesis of triglycerides is also known as the phosphatidic acid pathway, and it is mainly associated with the liver and adipose tissue. All membrane-localized enzymes are coloured dark green in the image. First, dihydroxyacetone phosphate (or glycerone phosphate) from glycolysis is used by the cytosolic enzyme glycerol-3-phosphate dehydrogenase [NAD(+)] to synthesize sn-glycerol 3-phosphate. Second, the mitochondrial outer membrane enzyme glycerol-3-phosphate acyltransferase esterifies an acyl-group to the sn-1 position of sn-glycerol 3-phosphate to form 1-acyl-sn-glycerol 3-phosphate (lysophosphatidic acid or LPA). The next three steps are localized to the endoplasmic reticulum membrane. The enzyme 1-acyl-sn-glycerol-3-phosphate acyltransferase converts LPA into phosphatidic acid (1,2-diacyl-sn-glycerol 3-phosphate) by esterifying an acyl-group to the sn-2 position of the glycerol backbone. Next, magnesium-dependent phosphatidate phosphatase catalyzes the conversion of phosphatidic acid into diacylglycerol. Last, the enzyme diacylglycerol O-acyltransferase synthesizes triacylglycerol from diacylglycerol and a fatty acyl-CoA.

Proteins:
Glycerol-3-phosphate acyltransferase 1, mitochondrial (GPAM, Q9HCL2); Glycerol-3-phosphate dehydrogenase [NAD(+)], cytoplasmic (GPD1, P21695); 1-acyl-sn-glycerol-3-phosphate acyltransferase alpha (AGPAT1, Q99943); Diacylglycerol O-acyltransferase 1 (DGAT1, O75907); Phosphatidate phosphatase LPIN1 (LPIN1, Q14693)

Metabolites:
Coenzyme A; DG(16:1(9Z)/22:6(4Z,7Z,10Z,13Z,16Z,19Z)/0:0); Dihydroxyacetone phosphate; Docosahexaenoyl-CoA; Glycerol 3-phosphate; Gondoyl-CoA; Hydrogen Ion; LPA(16:1(9Z)/0:0); NAD; NADH; PA(16:1(9Z)/22:6(4Z,7Z,10Z,13Z,16Z,19Z)); Palmitoleyl-CoA; Phosphate; TG(16:1(9Z)/22:6(4Z,7Z,10Z,13Z,16Z,19Z)/20:1(11Z)); Water

Reactions and transport:
1. NADH + Dihydroxyacetone phosphate + Hydrogen Ion => NAD + Glycerol 3-phosphate; catalyst: Glycerol-3-phosphate dehydrogenase [NAD(+)], cytoplasmic (GPD1)
2. Palmitoleyl-CoA + Glycerol 3-phosphate => Coenzyme A + LPA(16:1(9Z)/0:0); catalyst: Glycerol-3-phosphate acyltransferase 1, mitochondrial (GPAM)
3. Docosahexaenoyl-CoA + LPA(16:1(9Z)/0:0) => Coenzyme A + PA(16:1(9Z)/22:6(4Z,7Z,10Z,13Z,16Z,19Z)); catalyst: 1-acyl-sn-glycerol-3-phosphate acyltransferase alpha (AGPAT1)
4. PA(16:1(9Z)/22:6(4Z,7Z,10Z,13Z,16Z,19Z)) + Water => DG(16:1(9Z)/22:6(4Z,7Z,10Z,13Z,16Z,19Z)/0:0) + Phosphate; catalyst: Phosphatidate phosphatase LPIN1 (LPIN1)
5. DG(16:1(9Z)/22:6(4Z,7Z,10Z,13Z,16Z,19Z)/0:0) + Gondoyl-CoA => Coenzyme A + TG(16:1(9Z)/22:6(4Z,7Z,10Z,13Z,16Z,19Z)/20:1(11Z)); catalyst: Diacylglycerol O-acyltransferase 1 (DGAT1)

Linked pathways:
Glycolysis via Dihydroxyacetone phosphate

References:
PMID 18238778, PMID 21873652, PMID 16214399, PMID 8944226, PMID 24549054, PMID 7772607, PMID 14702039, PMID 17974005

Pathway: De Novo Triacylglycerol Biosynthesis TG(16:1(9Z)/22:6(4Z,7Z,10Z,13Z,16Z,19Z)/20:1(11Z)) (SMP0021649, PW022524)